1309.182 (emmamglass/ProbioticsAndWomensHealth): Glutathione metabolism
Organism: Streptococcus mutans
6 reactions and 7 genes.
The model file names no subsystems; reactions are grouped by the subsystem or pathway that their identifiers have in BiGG, VMH, KEGG or MetaCyc, so a group may be only a fragment of its pathway.
Identifiers like smc:SmuNN2025_0910 are KEGG genes, often of other species, which seem to stand in for this genome's matching genes.

- R-S-Cysteinylglycine + H2O <=> Glycine + R-S-Alanine in the cytosol. Cytosol Aminopeptidase (EC 3.4.11.1, 3.4.11.2, 3.4.11.23), encoded by smc:SmuNN2025_0910.
- Cys-Gly + H2O <=> L-Cysteine + Glycine in the cytosol. L-cysteinylglycine dipeptidase (EC 3.4.11.1, 3.4.11.2, 3.4.11.23), encoded by smc:SmuNN2025_0910.
- ATP + L-Glutamate + L-Cysteine => gamma-Glutamylcysteine + ADP + Phosphate + H+ in the cytosol. Gamma-Glutamylcysteine Synthetase (EC 6.3.2.2), encoded by smu:SMU_267c or sgy:Sgly_0924.
- NADP + Isocitrate => NADPH + CO2 + 2-Oxoglutarate in the cytosol. Isocitrate Dehydrogenase (Nadp+) (EC 1.1.1.42), encoded by smu:SMU_672.
- Oxidized glutathione + NADPH + H+ <=> NADP + 2 GSH in the cytosol. Glutathione Reductase (Nadph) (EC 1.6.4.2, 1.8.1.7), encoded by smut:SMUGS5_00605 or smu:SMU_838.
- H2O2 + 2 GSH => 2 H2O + Oxidized glutathione in the cytosol. GLUTATHIONE PEROXIDASE 6 (EC 1.11.1.9), encoded by capr:EQM14_13950.